Biosynthesis of unsaturated fatty acids - Brucella melitensis M5-90
KEGG pathway bmg01040
Organism: Brucella melitensis M5-90 (Prokaryotes > Bacteria > Alphaproteobacteria > Brucella)
Derived from the reference map by orthology, which does not show that the pathway is active here.
Class: Metabolism > Lipid metabolism

[Reactions]
- Palmitoyl-CoA => Hexadecanoic acid. Palmitoyl-CoA + H2O <=> CoA + Hexadecanoic acid (R01274, EC 3.1.2.2, 3.1.2.20, 3.1.2.-). Catalysed by acyl-CoA thioesterase I: BM590_A0082; acyl-CoA thioesterase II: BM590_A1882; acyl-CoA thioesterase: BM590_A1506.
